Benzoate degradation in Selenomonas artemidis (metagenomic species pangenome msp_0603c)
Subsystem of Gut microbiome atlas model msp_0603c, a genome-scale metabolic model of Selenomonas artemidis (metagenomic species pangenome msp_0603c). It holds 3 reactions.
The model file names no subsystems; reactions are grouped by the subsystem or pathway that their identifiers have in BiGG, VMH, KEGG or MetaCyc, so a group may be only a fragment of its pathway.

1. 4-hydroxybenzoate,NADPH:oxygen oxidoreductase (1-hydroxylating, (rxn00963), EC 1.14.13.64
   NADPH + O2 + 2 H+ + 4-Hydroxybenzoate -> H2O + NADP + CO2 + Quinol  (cytosol)

2. Glutaconyl-1-CoA carboxy-lyase (rxn02169), EC 4.1.1.70
   H+ + Glutaconyl-1-CoA -> CO2 + Crotonyl-CoA  (cytosol)

3. 4-Carboxymuconolactone carboxy-lyase (rxn02483), EC 4.1.1.44
   H+ + 4-Carboxymuconolactone <-> CO2 + 3-oxoadipate-enol-lactone  (cytosol)